A KEGG organism pathway
Organism: Kwoniella mangroviensis (Eukaryotes > Fungi > Basidiomycetes > Tremellomycetes) (part 1 of 8)
Projected from a reference pathway through KEGG orthologs, so not all of it need apply to this organism.

## Reaction sequence 1
Step 1: Acetyl-[acyl-carrier protein] + Malonyl-[acyl-carrier protein] <=> Acetoacetyl-[acp]. Acetyl-[acyl-carrier protein] + Malonyl-[acyl-carrier protein] <=> Acetoacetyl-[acp] + CO2 + Acyl-carrier protein (R04355, EC 2.3.1.86). Catalysed by fatty acid synthase subunit alpha, fungi type: I203_104665 (30160202).
Step 2: Acetoacetyl-[acp] <=> (3R)-3-Hydroxybutanoyl-[acyl-carrier protein]. (3R)-3-Hydroxybutanoyl-[acyl-carrier protein] + NADP+ <=> Acetoacetyl-[acp] + NADPH + H+ (R04533, EC 2.3.1.86). Catalysed by fatty acid synthase subunit alpha, fungi type: I203_104665.
Step 3: (3R)-3-Hydroxybutanoyl-[acyl-carrier protein] <=> But-2-enoyl-[acyl-carrier protein]. (3R)-3-Hydroxybutanoyl-[acyl-carrier protein] <=> But-2-enoyl-[acyl-carrier protein] + H2O (R04428, EC 2.3.1.86). Catalysed by fatty acid synthase subunit beta, fungi type: I203_104664 (30160203).
Step 4: But-2-enoyl-[acyl-carrier protein] <=> Butyryl-[acp]. Butyryl-[acp] + NADP+ <=> But-2-enoyl-[acyl-carrier protein] + NADPH + H+ (R04430, EC 2.3.1.86). Catalysed by fatty acid synthase subunit beta, fungi type: I203_104664.
Step 5: Butyryl-[acp] + Malonyl-[acyl-carrier protein] <=> 3-Oxohexanoyl-[acp]. Butyryl-[acp] + Malonyl-[acyl-carrier protein] <=> 3-Oxohexanoyl-[acp] + CO2 + Acyl-carrier protein (R04952, EC 2.3.1.86). Catalysed by fatty acid synthase subunit alpha, fungi type: I203_104665.
Step 6: 3-Oxohexanoyl-[acp] <=> (3R)-3-Hydroxyhexanoyl-[acyl-carrier protein]. (3R)-3-Hydroxyhexanoyl-[acyl-carrier protein] + NADP+ <=> 3-Oxohexanoyl-[acp] + NADPH + H+ (R04953, EC 2.3.1.86). Catalysed by fatty acid synthase subunit alpha, fungi type: I203_104665.
Step 7: (3R)-3-Hydroxyhexanoyl-[acyl-carrier protein] <=> trans-Hex-2-enoyl-[acp]. (3R)-3-Hydroxyhexanoyl-[acyl-carrier protein] <=> trans-Hex-2-enoyl-[acp] + H2O (R04954, EC 2.3.1.86). Catalysed by fatty acid synthase subunit beta, fungi type: I203_104664.
Step 8: trans-Hex-2-enoyl-[acp] <=> Hexanoyl-[acp]. Hexanoyl-[acp] + NADP+ <=> trans-Hex-2-enoyl-[acp] + NADPH + H+ (R04956, EC 2.3.1.86). Catalysed by fatty acid synthase subunit beta, fungi type: I203_104664.
Step 9: Hexanoyl-[acp] + Malonyl-[acyl-carrier protein] <=> 3-Oxooctanoyl-[acp]. Hexanoyl-[acp] + Malonyl-[acyl-carrier protein] <=> 3-Oxooctanoyl-[acp] + CO2 + Acyl-carrier protein (R04957, EC 2.3.1.86). Catalysed by fatty acid synthase subunit alpha, fungi type: I203_104665.
Step 10: 3-Oxooctanoyl-[acp] <=> (3R)-3-Hydroxyoctanoyl-[acyl-carrier protein]. (3R)-3-Hydroxyoctanoyl-[acyl-carrier protein] + NADP+ <=> 3-Oxooctanoyl-[acp] + NADPH + H+ (R04536, EC 2.3.1.86). Catalysed by fatty acid synthase subunit alpha, fungi type: I203_104665.
Step 11: (3R)-3-Hydroxyoctanoyl-[acyl-carrier protein] <=> trans-Oct-2-enoyl-[acp]. (3R)-3-Hydroxyoctanoyl-[acyl-carrier protein] <=> trans-Oct-2-enoyl-[acp] + H2O (R04537, EC 2.3.1.86). Catalysed by fatty acid synthase subunit beta, fungi type: I203_104664.
Step 12: trans-Oct-2-enoyl-[acp] <=> Octanoyl-[acp]. Octanoyl-[acp] + NADP+ <=> trans-Oct-2-enoyl-[acp] + NADPH + H+ (R04959, EC 2.3.1.86). Catalysed by fatty acid synthase subunit beta, fungi type: I203_104664.
Step 13: Octanoyl-[acp] + Malonyl-[acyl-carrier protein] <=> 3-Oxodecanoyl-[acp]. Octanoyl-[acp] + Malonyl-[acyl-carrier protein] <=> 3-Oxodecanoyl-[acp] + CO2 + Acyl-carrier protein (R04960, EC 2.3.1.86). Catalysed by fatty acid synthase subunit alpha, fungi type: I203_104665.
Step 14: 3-Oxodecanoyl-[acp] <=> (3R)-3-Hydroxydecanoyl-[acyl-carrier protein]. (3R)-3-Hydroxydecanoyl-[acyl-carrier protein] + NADP+ <=> 3-Oxodecanoyl-[acp] + NADPH (R04534, EC 2.3.1.86). Catalysed by fatty acid synthase subunit alpha, fungi type: I203_104665.
Step 15: (3R)-3-Hydroxydecanoyl-[acyl-carrier protein] <=> trans-Dec-2-enoyl-[acp]. (3R)-3-Hydroxydecanoyl-[acyl-carrier protein] <=> trans-Dec-2-enoyl-[acp] + H2O (R04535, EC 2.3.1.86). Catalysed by fatty acid synthase subunit beta, fungi type: I203_104664.
Step 16: trans-Dec-2-enoyl-[acp] <=> Decanoyl-[acp]. Decanoyl-[acp] + NADP+ <=> trans-Dec-2-enoyl-[acp] + NADPH + H+ (R04962, EC 2.3.1.86). Catalysed by fatty acid synthase subunit beta, fungi type: I203_104664.
Step 17: Decanoyl-[acp] + Malonyl-[acyl-carrier protein] <=> 3-Oxododecanoyl-[acp]. Decanoyl-[acp] + Malonyl-[acyl-carrier protein] <=> 3-Oxododecanoyl-[acp] + CO2 + Acyl-carrier protein (R04963, EC 2.3.1.86). Catalysed by fatty acid synthase subunit alpha, fungi type: I203_104665.
Step 18: 3-Oxododecanoyl-[acp] <=> (3R)-3-Hydroxydodecanoyl-[acyl-carrier protein]. (3R)-3-Hydroxydodecanoyl-[acyl-carrier protein] + NADP+ <=> 3-Oxododecanoyl-[acp] + NADPH + H+ (R04964, EC 2.3.1.86). Catalysed by fatty acid synthase subunit alpha, fungi type: I203_104665.
Step 19: (3R)-3-Hydroxydodecanoyl-[acyl-carrier protein] <=> trans-Dodec-2-enoyl-[acp]. (3R)-3-Hydroxydodecanoyl-[acyl-carrier protein] <=> trans-Dodec-2-enoyl-[acp] + H2O (R04965, EC 2.3.1.86). Catalysed by fatty acid synthase subunit beta, fungi type: I203_104664.
Step 20: trans-Dodec-2-enoyl-[acp] <=> Dodecanoyl-[acyl-carrier protein]. Dodecanoyl-[acyl-carrier protein] + NADP+ <=> trans-Dodec-2-enoyl-[acp] + NADPH + H+ (R04725, EC 2.3.1.86). Catalysed by fatty acid synthase subunit beta, fungi type: I203_104664.
Step 21: Dodecanoyl-[acyl-carrier protein] + Malonyl-[acyl-carrier protein] <=> 3-Oxotetradecanoyl-[acp]. Dodecanoyl-[acyl-carrier protein] + Malonyl-[acyl-carrier protein] <=> 3-Oxotetradecanoyl-[acp] + CO2 + Acyl-carrier protein (R04726, EC 2.3.1.86). Catalysed by fatty acid synthase subunit alpha, fungi type: I203_104665.
Step 22: 3-Oxotetradecanoyl-[acp] <=> (3R)-3-Hydroxytetradecanoyl-[acyl-carrier protein]. (3R)-3-Hydroxytetradecanoyl-[acyl-carrier protein] + NADP+ <=> 3-Oxotetradecanoyl-[acp] + NADPH + H+ (R04566, EC 2.3.1.86). Catalysed by fatty acid synthase subunit alpha, fungi type: I203_104665.
Step 23: (3R)-3-Hydroxytetradecanoyl-[acyl-carrier protein] <=> trans-Tetradec-2-enoyl-[acp]. (3R)-3-Hydroxytetradecanoyl-[acyl-carrier protein] <=> trans-Tetradec-2-enoyl-[acp] + H2O (R04568, EC 2.3.1.86). Catalysed by fatty acid synthase subunit beta, fungi type: I203_104664.
Step 24: trans-Tetradec-2-enoyl-[acp] <=> Tetradecanoyl-[acp]. Tetradecanoyl-[acp] + NADP+ <=> trans-Tetradec-2-enoyl-[acp] + NADPH + H+ (R04967, EC 2.3.1.86). Catalysed by fatty acid synthase subunit beta, fungi type: I203_104664.
Step 25: Tetradecanoyl-[acp] + Malonyl-[acyl-carrier protein] <=> 3-Oxohexadecanoyl-[acp]. Tetradecanoyl-[acp] + Malonyl-[acyl-carrier protein] <=> 3-Oxohexadecanoyl-[acp] + CO2 + Acyl-carrier protein (R04968, EC 2.3.1.86). Catalysed by fatty acid synthase subunit alpha, fungi type: I203_104665.
Step 26: 3-Oxohexadecanoyl-[acp] <=> (3R)-3-Hydroxypalmitoyl-[acyl-carrier protein]. (3R)-3-Hydroxypalmitoyl-[acyl-carrier protein] + NADP+ <=> 3-Oxohexadecanoyl-[acp] + NADPH + H+ (R04543, EC 2.3.1.86). Catalysed by fatty acid synthase subunit alpha, fungi type: I203_104665.
Step 27: (3R)-3-Hydroxypalmitoyl-[acyl-carrier protein] <=> trans-Hexadec-2-enoyl-[acp]. (3R)-3-Hydroxypalmitoyl-[acyl-carrier protein] <=> trans-Hexadec-2-enoyl-[acp] + H2O (R04544, EC 2.3.1.86). Catalysed by fatty acid synthase subunit beta, fungi type: I203_104664.
Step 28: trans-Hexadec-2-enoyl-[acp] <=> Hexadecanoyl-[acp]. Hexadecanoyl-[acp] + NADP+ <=> trans-Hexadec-2-enoyl-[acp] + NADPH + H+ (R04970, EC 2.3.1.86). Catalysed by fatty acid synthase subunit beta, fungi type: I203_104664.

## Reaction sequence 2
Step 1: Palmitoyl-CoA <=> trans-Hexadec-2-enoyl-CoA. Palmitoyl-CoA + FAD <=> trans-Hexadec-2-enoyl-CoA + FADH2 (R01279, EC 1.3.3.6, 1.3.8.7). Catalysed by acyl-CoA oxidase: I203_105076 (30168304); acyl-CoA dehydrogenase: I203_107177 (30161737), I203_106009 (30164300).
Step 2: trans-Hexadec-2-enoyl-CoA <=> (S)-3-Hydroxyhexadecanoyl-CoA. (S)-3-Hydroxyhexadecanoyl-CoA <=> trans-Hexadec-2-enoyl-CoA + H2O (R04738, EC 4.2.1.17). Catalysed by enoyl-CoA hydratase: I203_103871 (30163848).
Step 3: (S)-3-Hydroxyhexadecanoyl-CoA <=> 3-Oxopalmitoyl-CoA. (S)-3-Hydroxyhexadecanoyl-CoA + NAD+ <=> 3-Oxopalmitoyl-CoA + NADH + H+ (R04737, EC 1.1.1.35). Catalysed by 3-hydroxyacyl-CoA dehydrogenase: I203_103392 (30165912).
Step 4: 3-Oxopalmitoyl-CoA <=> Tetradecanoyl-CoA + Acetyl-CoA. Tetradecanoyl-CoA + Acetyl-CoA <=> CoA + 3-Oxopalmitoyl-CoA (R03991, EC 2.3.1.16). Catalysed by acetyl-CoA acyltransferase 2: I203_105493 (30161116); acetyl-CoA acyltransferase 1: I203_105544 (30161167).
Step 5: Tetradecanoyl-CoA <=> trans-Tetradec-2-enoyl-CoA. Tetradecanoyl-CoA + FAD <=> trans-Tetradec-2-enoyl-CoA + FADH2 (R03990, EC 1.3.3.6, 1.3.8.7). Catalysed by acyl-CoA oxidase: I203_105076; acyl-CoA dehydrogenase: I203_107177, I203_106009.
Step 6: trans-Tetradec-2-enoyl-CoA <=> (S)-3-Hydroxytetradecanoyl-CoA. (S)-3-Hydroxytetradecanoyl-CoA <=> trans-Tetradec-2-enoyl-CoA + H2O (R04740, EC 4.2.1.17). Catalysed by enoyl-CoA hydratase: I203_103871.
Step 7: (S)-3-Hydroxytetradecanoyl-CoA <=> 3-Oxotetradecanoyl-CoA. (S)-3-Hydroxytetradecanoyl-CoA + NAD+ <=> 3-Oxotetradecanoyl-CoA + NADH (R04739, EC 1.1.1.35). Catalysed by 3-hydroxyacyl-CoA dehydrogenase: I203_103392.
Step 8: 3-Oxotetradecanoyl-CoA <=> Lauroyl-CoA + Acetyl-CoA. Lauroyl-CoA + Acetyl-CoA <=> CoA + 3-Oxotetradecanoyl-CoA (R03858, EC 2.3.1.16). Catalysed by acetyl-CoA acyltransferase 2: I203_105493; acetyl-CoA acyltransferase 1: I203_105544.
Step 9: Lauroyl-CoA <=> 2-trans-Dodecenoyl-CoA. Lauroyl-CoA + FAD <=> 2-trans-Dodecenoyl-CoA + FADH2 (R03857, EC 1.3.3.6, 1.3.8.7). Catalysed by acyl-CoA oxidase: I203_105076; acyl-CoA dehydrogenase: I203_107177, I203_106009.
Step 10: 2-trans-Dodecenoyl-CoA <=> (S)-3-Hydroxydodecanoyl-CoA. (S)-3-Hydroxydodecanoyl-CoA <=> 2-trans-Dodecenoyl-CoA + H2O (R04170, EC 4.2.1.17). Catalysed by enoyl-CoA hydratase: I203_103871.
Step 11: (S)-3-Hydroxydodecanoyl-CoA <=> 3-Oxododecanoyl-CoA. (S)-3-Hydroxydodecanoyl-CoA + NAD+ <=> 3-Oxododecanoyl-CoA + NADH + H+ (R04741, EC 1.1.1.35). Catalysed by 3-hydroxyacyl-CoA dehydrogenase: I203_103392.
Step 12: 3-Oxododecanoyl-CoA <=> Decanoyl-CoA + Acetyl-CoA. Decanoyl-CoA + Acetyl-CoA <=> CoA + 3-Oxododecanoyl-CoA (R04742, EC 2.3.1.16). Catalysed by acetyl-CoA acyltransferase 2: I203_105493; acetyl-CoA acyltransferase 1: I203_105544.
Step 13: Decanoyl-CoA <=> trans-Dec-2-enoyl-CoA. Decanoyl-CoA + FAD <=> trans-Dec-2-enoyl-CoA + FADH2 (R04754, EC 1.3.3.6, 1.3.8.7). Catalysed by acyl-CoA oxidase: I203_105076; acyl-CoA dehydrogenase: I203_107177, I203_106009.
Step 14: trans-Dec-2-enoyl-CoA <=> (S)-Hydroxydecanoyl-CoA. (S)-Hydroxydecanoyl-CoA <=> trans-Dec-2-enoyl-CoA + H2O (R04744, EC 4.2.1.17). Catalysed by enoyl-CoA hydratase: I203_103871.
Step 15: (S)-Hydroxydecanoyl-CoA <=> 3-Oxodecanoyl-CoA. (S)-Hydroxydecanoyl-CoA + NAD+ <=> 3-Oxodecanoyl-CoA + NADH + H+ (R04743, EC 1.1.1.35). Catalysed by 3-hydroxyacyl-CoA dehydrogenase: I203_103392.
Step 16: 3-Oxodecanoyl-CoA <=> Octanoyl-CoA + Acetyl-CoA. Octanoyl-CoA + Acetyl-CoA <=> CoA + 3-Oxodecanoyl-CoA (R03778, EC 2.3.1.16). Catalysed by acetyl-CoA acyltransferase 2: I203_105493; acetyl-CoA acyltransferase 1: I203_105544.
Step 17: Octanoyl-CoA <=> trans-Oct-2-enoyl-CoA. Octanoyl-CoA + FAD <=> trans-Oct-2-enoyl-CoA + FADH2 (R03777, EC 1.3.3.6, 1.3.8.7). Catalysed by acyl-CoA oxidase: I203_105076; acyl-CoA dehydrogenase: I203_107177, I203_106009.
Step 18: trans-Oct-2-enoyl-CoA <=> (S)-3-Hydroxyoctanoyl-CoA. (S)-3-Hydroxyoctanoyl-CoA <=> trans-Oct-2-enoyl-CoA + H2O (R04746, EC 4.2.1.17). Catalysed by enoyl-CoA hydratase: I203_103871.
Step 19: (S)-3-Hydroxyoctanoyl-CoA <=> 3-Oxooctanoyl-CoA. (S)-3-Hydroxyoctanoyl-CoA + NAD+ <=> 3-Oxooctanoyl-CoA + NADH + H+ (R04745, EC 1.1.1.35). Catalysed by 3-hydroxyacyl-CoA dehydrogenase: I203_103392.
Step 20: 3-Oxooctanoyl-CoA <=> Hexanoyl-CoA + Acetyl-CoA. Hexanoyl-CoA + Acetyl-CoA <=> CoA + 3-Oxooctanoyl-CoA (R04747, EC 2.3.1.16). Catalysed by acetyl-CoA acyltransferase 2: I203_105493; acetyl-CoA acyltransferase 1: I203_105544.
Step 21: Hexanoyl-CoA <=> trans-Hex-2-enoyl-CoA. Hexanoyl-CoA + FAD <=> trans-Hex-2-enoyl-CoA + FADH2 (R04751, EC 1.3.3.6, 1.3.8.5, 1.3.8.7). Catalysed by acyl-CoA oxidase: I203_105076; acyl-CoA dehydrogenase: I203_107177, I203_106009; short-chain 2-methylacyl-CoA dehydrogenase: I203_101990 (30162999).
Step 22: trans-Hex-2-enoyl-CoA <=> (S)-Hydroxyhexanoyl-CoA. (S)-Hydroxyhexanoyl-CoA <=> trans-Hex-2-enoyl-CoA + H2O (R04749, EC 4.2.1.17). Catalysed by enoyl-CoA hydratase: I203_103871.
Step 23: (S)-Hydroxyhexanoyl-CoA <=> 3-Oxohexanoyl-CoA. (S)-Hydroxyhexanoyl-CoA + NAD+ <=> 3-Oxohexanoyl-CoA + NADH + H+ (R04748, EC 1.1.1.35). Catalysed by 3-hydroxyacyl-CoA dehydrogenase: I203_103392.
Step 24: 3-Oxohexanoyl-CoA <=> Butanoyl-CoA + Acetyl-CoA. Acetyl-CoA + Butanoyl-CoA <=> CoA + 3-Oxohexanoyl-CoA (R01177, EC 2.3.1.16, 2.3.1.9). Catalysed by acetyl-CoA C-acetyltransferase: I203_101542 (30165408); acetyl-CoA acyltransferase 2: I203_105493; acetyl-CoA acyltransferase 1: I203_105544.
Step 25: Butanoyl-CoA <=> Crotonoyl-CoA. Butanoyl-CoA + FAD <=> FADH2 + Crotonoyl-CoA (R01175, EC 1.3.3.6, 1.3.8.7). Catalysed by acyl-CoA oxidase: I203_105076; acyl-CoA dehydrogenase: I203_107177, I203_106009; short-chain 2-methylacyl-CoA dehydrogenase: I203_101990.
Step 26: Crotonoyl-CoA <=> (S)-3-Hydroxybutanoyl-CoA. (S)-3-Hydroxybutanoyl-CoA <=> Crotonoyl-CoA + H2O (R03026, EC 4.2.1.17). Catalysed by enoyl-CoA hydratase: I203_103871.
Step 27: (S)-3-Hydroxybutanoyl-CoA <=> Acetoacetyl-CoA. (S)-3-Hydroxybutanoyl-CoA + NAD+ <=> Acetoacetyl-CoA + NADH + H+ (R01975, EC 1.1.1.35). Catalysed by 3-hydroxyacyl-CoA dehydrogenase: I203_103392.
Step 28: Acetoacetyl-CoA <=> Acetyl-CoA. 2 Acetyl-CoA <=> CoA + Acetoacetyl-CoA (R00238, EC 2.3.1.16, 2.3.1.9). Catalysed by acetyl-CoA C-acetyltransferase: I203_101542; acetyl-CoA acyltransferase 2: I203_105493; acetyl-CoA acyltransferase 1: I203_105544.

## Reaction sequence 3
Step 1: trans,trans-Farnesyl diphosphate <=> Presqualene diphosphate. 2 trans,trans-Farnesyl diphosphate <=> Diphosphate + Presqualene diphosphate (R00702, EC 2.5.1.21). Catalysed by farnesyl-diphosphate farnesyltransferase: I203_101509 (30165375).
Step 2: Presqualene diphosphate <=> Squalene. Presqualene diphosphate + NADPH + H+ <=> Diphosphate + Squalene + NADP+ (R02872, EC 2.5.1.21). Catalysed by farnesyl-diphosphate farnesyltransferase: I203_101509.
Step 3: Squalene <=> (S)-2,3-Epoxysqualene. Squalene + Oxygen + [Reduced NADPH---hemoprotein reductase] <=> (S)-2,3-Epoxysqualene + [Oxidized NADPH---hemoprotein reductase] + H2O (R02874, EC 1.14.14.17). Catalysed by squalene monooxygenase: I203_102405 (30166339).
Step 4: (S)-2,3-Epoxysqualene <=> Lanosterol (R03199, EC 5.4.99.7). Catalysed by lanosterol synthase: I203_102142 (30163151).
Step 5: Lanosterol <=> 4,4-Dimethyl-5alpha-cholesta-8,14,24-trien-3beta-ol. Lanosterol + 3 [Reduced NADPH---hemoprotein reductase] + 3 Oxygen <=> 4,4-Dimethyl-5alpha-cholesta-8,14,24-trien-3beta-ol + Formate + 3 [Oxidized NADPH---hemoprotein reductase] + 4 H2O (R05640, EC 1.14.14.154). Catalysed by sterol 14alpha-demethylase: I203_104372 (30160494).
Step 6: 4,4-Dimethyl-5alpha-cholesta-8,14,24-trien-3beta-ol <=> 14-Demethyllanosterol. 14-Demethyllanosterol + NADP+ <=> 4,4-Dimethyl-5alpha-cholesta-8,14,24-trien-3beta-ol + NADPH + H+ (R05639, EC 1.3.1.70). Catalysed by Delta14-sterol reductase: I203_104337 (30160529).
Step 7: 14-Demethyllanosterol <=> 4alpha-Methylzymosterol-4-carboxylate. 14-Demethyllanosterol + 6 Ferrocytochrome b5 + 3 Oxygen + 6 H+ <=> 4alpha-Methylzymosterol-4-carboxylate + 6 Ferricytochrome b5 + 4 H2O (R07509, EC 1.14.18.9). Catalysed by methylsterol monooxygenase: I203_106589 (30166727).
Step 8: 4alpha-Methylzymosterol-4-carboxylate <=> 3-Keto-4-methylzymosterol. 4alpha-Methylzymosterol-4-carboxylate + NADP+ <=> 3-Keto-4-methylzymosterol + NADPH + H+ + CO2 (R07494, EC 1.1.1.170). Catalysed by sterol-4alpha-carboxylate 3-dehydrogenase (decarboxylating): I203_107301 (30161859).
Step 9: 3-Keto-4-methylzymosterol <=> 4alpha-Methylzymosterol. 3-Keto-4-methylzymosterol + NADPH + H+ <=> 4alpha-Methylzymosterol + NADP+ (R07495, EC 1.1.1.270). Catalysed by 3-keto steroid reductase: I203_100674 (30166604).
Step 10: 4alpha-Methylzymosterol <=> 4alpha-Carboxy-5alpha-cholesta-8,24-dien-3beta-ol. 4alpha-Methylzymosterol + 6 Ferrocytochrome b5 + 3 Oxygen + 6 H+ <=> 4alpha-Carboxy-5alpha-cholesta-8,24-dien-3beta-ol + 6 Ferricytochrome b5 + 4 H2O (R12403, EC 1.14.18.9). Catalysed by methylsterol monooxygenase: I203_106589.
Step 11: 4alpha-Carboxy-5alpha-cholesta-8,24-dien-3beta-ol <=> Zymosterone. 4alpha-Carboxy-5alpha-cholesta-8,24-dien-3beta-ol + NADP+ <=> Zymosterone + NADPH + H+ + CO2 (R12404, EC 1.1.1.170). Catalysed by sterol-4alpha-carboxylate 3-dehydrogenase (decarboxylating): I203_107301.
Step 12: Zymosterone <=> Zymosterol. Zymosterone + NADPH + H+ <=> Zymosterol + NADP+ (R12405, EC 1.1.1.270). Catalysed by 3-keto steroid reductase: I203_100674.
Step 13: Zymosterol <=> Fecosterol. S-Adenosyl-L-methionine + Zymosterol <=> S-Adenosyl-L-homocysteine + Fecosterol (R04427, EC 2.1.1.41). Catalysed by sterol 24-C-methyltransferase: I203_108188 (30164895).
Step 14: Fecosterol <=> Episterol (R07497). Catalysed by C-8 sterol isomerase: I203_100858 (30162315).
Step 15: Episterol <=> 5-Dehydroepisterol. Episterol + 2 Ferrocytochrome b5 + Oxygen + 2 H+ <=> 5-Dehydroepisterol + 2 Ferricytochrome b5 + 2 H2O (R07491, EC 1.14.19.20). Catalysed by Delta7-sterol 5-desaturase: I203_105503 (30161126).
Step 16: 5-Dehydroepisterol <=> Ergosta-5,7,22,24(28)-tetraen-3beta-ol. 5-Dehydroepisterol + NADPH + H+ + Oxygen <=> Ergosta-5,7,22,24(28)-tetraen-3beta-ol + NADP+ + 2 H2O (R07506, EC 1.14.19.41). Catalysed by sterol 22-desaturase: I203_105212 (30160844).
Step 17: Ergosta-5,7,22,24(28)-tetraen-3beta-ol <=> Ergosterol. Ergosterol + NADP+ <=> Ergosta-5,7,22,24(28)-tetraen-3beta-ol + NADPH + H+ (R05641, EC 1.3.1.71). Catalysed by Delta24(24(1))-sterol reductase: I203_106376 (30167466).
Step 18: Ergosterol <=> Vitamin D2. Ergosterol + hn <=> Vitamin D2 (R03677). Non-enzymatic.

## Reaction sequence 4
Step 1: Acetyl-CoA + Oxaloacetate <=> Citrate. Citrate + CoA <=> Acetyl-CoA + H2O + Oxaloacetate (R00351, EC 2.3.3.1). Catalysed by citrate synthase: I203_104328 (30160538).
Step 2: Citrate <=> Isocitrate. Citrate <=> cis-Aconitate + H2O (R01325, EC 4.2.1.3). Catalysed by aconitate hydratase: I203_102138 (30163146). Then: Isocitrate <=> cis-Aconitate + H2O (R01900, EC 4.2.1.3). Catalysed by aconitate hydratase: I203_102138. Alternatively: Citrate <=> Isocitrate (R01324, EC 4.2.1.3). Catalysed by aconitate hydratase: I203_102138.
Step 3: Isocitrate <=> 2-Oxoglutarate. Isocitrate + NADP+ <=> Oxalosuccinate + NADPH + H+ (R01899, EC 1.1.1.42). Catalysed by isocitrate dehydrogenase: I203_108358 (30165064). Then: Oxalosuccinate <=> 2-Oxoglutarate + CO2 (R00268, EC 1.1.1.42). Catalysed by isocitrate dehydrogenase: I203_108358. Alternatively: Isocitrate + NADP+ <=> 2-Oxoglutarate + CO2 + NADPH + H+ (R00267, EC 1.1.1.42). Catalysed by isocitrate dehydrogenase: I203_108358. Alternatively: Isocitrate + NAD+ <=> 2-Oxoglutarate + CO2 + NADH + H+ (R00709, EC 1.1.1.41). Catalysed by isocitrate dehydrogenase (NAD+): I203_105549 (30161172), I203_107028 (30161588).
Step 4: 2-Oxoglutarate + Enzyme N6-(lipoyl)lysine => [Dihydrolipoyllysine-residue succinyltransferase] S-succinyldihydrolipoyllysine. 2-Oxoglutarate + Thiamin diphosphate <=> 3-Carboxy-1-hydroxypropyl-ThPP + CO2 (R00621, EC 1.2.4.2). Catalysed by 2-oxoglutarate dehydrogenase E1 component: I203_108073 (30164780). Then: 3-Carboxy-1-hydroxypropyl-ThPP + Enzyme N6-(lipoyl)lysine <=> [Dihydrolipoyllysine-residue succinyltransferase] S-succinyldihydrolipoyllysine + Thiamin diphosphate (R03316, EC 1.2.4.2). Catalysed by 2-oxoglutarate dehydrogenase E1 component: I203_108073. Alternatively: 2-Oxoglutarate + Enzyme N6-(lipoyl)lysine <=> [Dihydrolipoyllysine-residue succinyltransferase] S-succinyldihydrolipoyllysine + CO2 (R01700, EC 1.2.4.2). Catalysed by 2-oxoglutarate dehydrogenase E1 component: I203_108073.
Step 5: [Dihydrolipoyllysine-residue succinyltransferase] S-succinyldihydrolipoyllysine => Succinyl-CoA + Enzyme N6-(dihydrolipoyl)lysine. Succinyl-CoA + Enzyme N6-(dihydrolipoyl)lysine <=> CoA + [Dihydrolipoyllysine-residue succinyltransferase] S-succinyldihydrolipoyllysine (R02570, EC 2.3.1.61). Catalysed by 2-oxoglutarate dehydrogenase E2 component (dihydrolipoamide succinyltransferase): I203_107981 (30164688).
Step 6: Enzyme N6-(dihydrolipoyl)lysine <=> Enzyme N6-(lipoyl)lysine. Enzyme N6-(dihydrolipoyl)lysine + NAD+ <=> Enzyme N6-(lipoyl)lysine + NADH + H+ (R07618, EC 1.8.1.4). Catalysed by dihydrolipoyl dehydrogenase: I203_107498 (30162063).
Step 7: Succinyl-CoA <=> Succinate. GTP + Succinate + CoA <=> GDP + Orthophosphate + Succinyl-CoA (R00432, EC 6.2.1.4). Catalysed by succinyl-CoA synthetase alpha subunit: I203_104944 (30159925); succinyl-CoA synthetase beta subunit: I203_100816 (30166464). Alternatively: ITP + Succinate + CoA <=> IDP + Orthophosphate + Succinyl-CoA (R00727, EC 6.2.1.4). Catalysed by succinyl-CoA synthetase alpha subunit: I203_104944; succinyl-CoA synthetase beta subunit: I203_100816.
Step 8: Succinate <=> Fumarate. Quinone + Succinate <=> Hydroquinone + Fumarate (R02164, EC 1.3.5.1). Catalysed by succinate dehydrogenase (ubiquinone) flavoprotein subunit: I203_103519 (30164194); succinate dehydrogenase (ubiquinone) iron-sulfur subunit: I203_102865 (30163652); succinate dehydrogenase (ubiquinone) cytochrome b560 subunit: I203_103967 (30166085); succinate dehydrogenase (ubiquinone) membrane anchor subunit: I203_107937 (30164644).
Step 9: Fumarate <=> (S)-Malate. (S)-Malate <=> Fumarate + H2O (R01082, EC 4.2.1.2). Catalysed by fumarate hydratase, class II: I203_101192 (30162640).
Step 10: (S)-Malate <=> Oxaloacetate. (S)-Malate + NAD+ <=> Oxaloacetate + NADH + H+ (R00342, EC 1.1.1.37). Catalysed by malate dehydrogenase: I203_102864 (30163651), I203_102479 (30166409).

## Reaction sequence 5
Step 1: beta-D-Glucose 6-phosphate <=> D-Glucono-1,5-lactone 6-phosphate. beta-D-Glucose 6-phosphate + NADP+ <=> D-Glucono-1,5-lactone 6-phosphate + NADPH + H+ (R02736, EC 1.1.1.363, 1.1.1.49). Catalysed by glucose-6-phosphate 1-dehydrogenase: I203_104776 (30160094). Alternatively: beta-D-Glucose 6-phosphate + NAD+ <=> D-Glucono-1,5-lactone 6-phosphate + NADH + H+ (R10907, EC 1.1.1.363). Catalysed by glucose-6-phosphate 1-dehydrogenase: I203_104776.
Step 2: D-Glucono-1,5-lactone 6-phosphate <=> 6-Phospho-D-gluconate. D-Glucono-1,5-lactone 6-phosphate + H2O <=> 6-Phospho-D-gluconate (R02035, EC 3.1.1.31). Catalysed by 6-phosphogluconolactonase: I203_104584 (30160285), I203_102110 (30163118).
Step 3: 6-Phospho-D-gluconate <=> D-Ribulose 5-phosphate. 6-Phospho-D-gluconate + NADP+ <=> D-Ribulose 5-phosphate + CO2 + NADPH + H+ (R01528, EC 1.1.1.44). Catalysed by 6-phosphogluconate dehydrogenase: I203_106154 (30164443), I203_106696 (30167597). Alternatively: 6-Phospho-D-gluconate + NAD+ <=> D-Ribulose 5-phosphate + CO2 + NADH + H+ (R10221, EC 1.1.1.343). Catalysed by 6-phosphogluconate dehydrogenase: I203_106154, I203_106696.
Step 4: D-Ribulose 5-phosphate <=> D-Xylulose 5-phosphate (R01529, EC 5.1.3.1). Catalysed by ribulose-phosphate 3-epimerase: I203_100564 (30166952).
Step 5: From the product of step 3: D-Ribulose 5-phosphate <=> D-Ribose 5-phosphate. D-Ribose 5-phosphate <=> D-Ribulose 5-phosphate (R01056, EC 5.3.1.6). Catalysed by ribose 5-phosphate isomerase A: I203_107629 (30162190); ribose 5-phosphate isomerase B: I203_100539 (30166926).
Step 6: D-Ribose 5-phosphate + D-Xylulose 5-phosphate <=> Sedoheptulose 7-phosphate + D-Glyceraldehyde 3-phosphate. Sedoheptulose 7-phosphate + D-Glyceraldehyde 3-phosphate <=> D-Ribose 5-phosphate + D-Xylulose 5-phosphate (R01641, EC 2.2.1.1). Catalysed by transketolase: I203_107386 (30161951).
Step 7: Sedoheptulose 7-phosphate + D-Glyceraldehyde 3-phosphate <=> D-Erythrose 4-phosphate + D-Fructose 6-phosphate (R08575, EC 2.2.1.2). Catalysed by transaldolase: I203_105843 (30161467), I203_108510 (30165219).
Step 8: D-Erythrose 4-phosphate + D-Xylulose 5-phosphate <=> D-Fructose 6-phosphate + D-Glyceraldehyde 3-phosphate. D-Fructose 6-phosphate + D-Glyceraldehyde 3-phosphate <=> D-Erythrose 4-phosphate + D-Xylulose 5-phosphate (R01067, EC 2.2.1.1). Catalysed by transketolase: I203_107386.
Step 9: D-Fructose 6-phosphate <=> alpha-D-Glucose 6-phosphate. alpha-D-Glucose 6-phosphate <=> D-Fructose 6-phosphate (R13199, EC 5.3.1.9). Catalysed by glucose-6-phosphate isomerase: I203_108353 (30165059).
Step 10: alpha-D-Glucose 6-phosphate <=> beta-D-Glucose 6-phosphate (R02739, EC 5.1.3.15, 5.3.1.9). Catalysed by glucose-6-phosphate 1-epimerase: I203_106156 (30164445); glucose-6-phosphate isomerase: I203_108353.

## Reaction sequence 6
Step 1: 5-Phospho-alpha-D-ribose 1-diphosphate <=> 1-(5-Phospho-D-ribosyl)-ATP. 1-(5-Phospho-D-ribosyl)-ATP + Diphosphate <=> ATP + 5-Phospho-alpha-D-ribose 1-diphosphate (R01071, EC 2.4.2.17). Catalysed by ATP phosphoribosyltransferase: I203_107503 (30162069).
Step 2: 1-(5-Phospho-D-ribosyl)-ATP <=> Phosphoribosyl-AMP. 1-(5-Phospho-D-ribosyl)-ATP + H2O <=> Phosphoribosyl-AMP + Diphosphate (R04035, EC 3.6.1.31). Catalysed by phosphoribosyl-ATP pyrophosphohydrolase / phosphoribosyl-AMP cyclohydrolase / histidinol dehydrogenase: I203_102385 (30166319).
Step 3: Phosphoribosyl-AMP <=> 5-(5-Phospho-D-ribosylaminoformimino)-1-(5-phosphoribosyl)-imidazole-4-carboxamide. Phosphoribosyl-AMP + H2O <=> 5-(5-Phospho-D-ribosylaminoformimino)-1-(5-phosphoribosyl)-imidazole-4-carboxamide (R04037, EC 3.5.4.19). Catalysed by phosphoribosyl-ATP pyrophosphohydrolase / phosphoribosyl-AMP cyclohydrolase / histidinol dehydrogenase: I203_102385.
Step 4: 5-(5-Phospho-D-ribosylaminoformimino)-1-(5-phosphoribosyl)-imidazole-4-carboxamide <=> N-(5'-Phospho-D-1'-ribulosylformimino)-5-amino-1-(5''-phospho-D-ribosyl)-4-imidazolecarboxamide (R04640, EC 5.3.1.16). Catalysed by phosphoribosylformimino-5-aminoimidazole carboxamide ribotide isomerase: I203_108044 (30164751).
Step 5: N-(5'-Phospho-D-1'-ribulosylformimino)-5-amino-1-(5''-phospho-D-ribosyl)-4-imidazolecarboxamide <=> D-erythro-1-(Imidazol-4-yl)glycerol 3-phosphate. N-(5'-Phospho-D-1'-ribulosylformimino)-5-amino-1-(5''-phospho-D-ribosyl)-4-imidazolecarboxamide + L-Glutamine <=> D-erythro-1-(Imidazol-4-yl)glycerol 3-phosphate + 1-(5'-Phosphoribosyl)-5-amino-4-imidazolecarboxamide + L-Glutamate (R04558, EC 4.3.2.10). Catalysed by imidazole glycerol-phosphate synthase: I203_100699 (30166580).
Step 6: D-erythro-1-(Imidazol-4-yl)glycerol 3-phosphate <=> 3-(Imidazol-4-yl)-2-oxopropyl phosphate. D-erythro-1-(Imidazol-4-yl)glycerol 3-phosphate <=> 3-(Imidazol-4-yl)-2-oxopropyl phosphate + H2O (R03457, EC 4.2.1.19). Catalysed by imidazoleglycerol-phosphate dehydratase: I203_100868 (30162322).
Step 7: 3-(Imidazol-4-yl)-2-oxopropyl phosphate <=> L-Histidinol phosphate. L-Histidinol phosphate + 2-Oxoglutarate <=> 3-(Imidazol-4-yl)-2-oxopropyl phosphate + L-Glutamate (R03243, EC 2.6.1.9). Catalysed by histidinol-phosphate aminotransferase: I203_108214 (30164921).
Step 8: L-Histidinol phosphate <=> L-Histidinol. L-Histidinol phosphate + H2O <=> L-Histidinol + Orthophosphate (R03013, EC 3.1.3.15). Catalysed by histidinol-phosphatase (PHP family): I203_106448 (30167536).
Step 9: L-Histidinol <=> L-Histidinal. L-Histidinol + NAD+ <=> L-Histidinal + NADH + H+ (R03012, EC 1.1.1.23). Catalysed by phosphoribosyl-ATP pyrophosphohydrolase / phosphoribosyl-AMP cyclohydrolase / histidinol dehydrogenase: I203_102385.
Step 10: L-Histidinal <=> L-Histidine. L-Histidinal + H2O + NAD+ <=> L-Histidine + NADH + H+ (R01163, EC 1.1.1.23). Catalysed by phosphoribosyl-ATP pyrophosphohydrolase / phosphoribosyl-AMP cyclohydrolase / histidinol dehydrogenase: I203_102385.

## Reaction sequence 7
Step 1: 2-Oxoglutarate + Acetyl-CoA <=> (R)-2-Hydroxybutane-1,2,4-tricarboxylate. Acetyl-CoA + H2O + 2-Oxoglutarate <=> (R)-2-Hydroxybutane-1,2,4-tricarboxylate + CoA (R00271, EC 2.3.3.14). Catalysed by homocitrate synthase: I203_107462 (30162028).
Step 2: (R)-2-Hydroxybutane-1,2,4-tricarboxylate <=> (Z)-But-1-ene-1,2,4-tricarboxylate. (R)-2-Hydroxybutane-1,2,4-tricarboxylate <=> (Z)-But-1-ene-1,2,4-tricarboxylate + H2O (R03444, EC 4.2.1.-). Catalysed by homoaconitase: I203_100429 (30165514).
Step 3: (Z)-But-1-ene-1,2,4-tricarboxylate <=> Homoisocitrate. Homoisocitrate <=> (Z)-But-1-ene-1,2,4-tricarboxylate + H2O (R04371, EC 4.2.1.36). Catalysed by homoaconitate hydratase: I203_106012 (30164303).
Step 4: Homoisocitrate <=> 2-Oxoadipate. Homoisocitrate + NAD+ <=> 2-Oxoadipate + CO2 + NADH + H+ (R01934, EC 1.1.1.87). Catalysed by homoisocitrate dehydrogenase: I203_102099 (30163107).
Step 5: 2-Oxoadipate <=> L-2-Aminoadipate. L-2-Aminoadipate + 2-Oxoglutarate <=> 2-Oxoadipate + L-Glutamate (R01939, EC 2.6.1.39). Catalysed by aromatic amino acid aminotransferase I / 2-aminoadipate transaminase: I203_108254 (30164958), I203_103244 (30165767), I203_100709 (30166570).
Step 6: L-2-Aminoadipate <=> L-2-Aminoadipate adenylate. L-2-Aminoadipate + ATP <=> L-2-Aminoadipate adenylate + Diphosphate (R03098, EC 1.2.1.95). Catalysed by L-2-aminoadipate reductase: I203_105058 (30168218).
Step 7: L-2-Aminoadipate adenylate <=> alpha-Aminoadipoyl-S-acyl enzyme. L-2-Aminoadipate adenylate + Holo-Lys2 <=> alpha-Aminoadipoyl-S-acyl enzyme + AMP (R04863, EC 1.2.1.95). Catalysed by L-2-aminoadipate reductase: I203_105058.
Step 8: alpha-Aminoadipoyl-S-acyl enzyme <=> L-2-Aminoadipate 6-semialdehyde. alpha-Aminoadipoyl-S-acyl enzyme + NADPH + H+ <=> L-2-Aminoadipate 6-semialdehyde + Holo-Lys2 + NADP+ (R04390, EC 1.2.1.95). Catalysed by L-2-aminoadipate reductase: I203_105058.
Step 9: L-2-Aminoadipate 6-semialdehyde <=> N6-(L-1,3-Dicarboxypropyl)-L-lysine. N6-(L-1,3-Dicarboxypropyl)-L-lysine + NADP+ + H2O <=> L-Glutamate + L-2-Aminoadipate 6-semialdehyde + NADPH + H+ (R02315, EC 1.5.1.10). Catalysed by spermidine synthase / saccharopine dehydrogenase (NADP+, L-glutamate-forming): I203_104953 (30159916).
Step 10: N6-(L-1,3-Dicarboxypropyl)-L-lysine <=> L-Lysine. N6-(L-1,3-Dicarboxypropyl)-L-lysine + NAD+ + H2O <=> L-Lysine + 2-Oxoglutarate + NADH + H+ (R00715, EC 1.5.1.7). Catalysed by saccharopine dehydrogenase (NAD+, L-lysine forming): I203_102327 (30166258).

## Reaction sequence 8
Step 1: alpha-D-Glucose <=> alpha-D-Glucose 6-phosphate. ATP + alpha-D-Glucose <=> ADP + alpha-D-Glucose 6-phosphate (R01786, EC 2.7.1.1). Catalysed by hexokinase: I203_101028 (30162479), I203_108277 (30164981).
Step 2: alpha-D-Glucose 6-phosphate <=> D-Fructose 6-phosphate. Reaction R13199 (I203_108353), as in step 9 of reaction sequence 5.
Step 3: D-Fructose 6-phosphate <=> D-Fructose 1,6-bisphosphate. ATP + D-Fructose 6-phosphate <=> ADP + D-Fructose 1,6-bisphosphate (R00756, EC 2.7.1.11). Catalysed by 6-phosphofructokinase 1: I203_107196 (30161757).
Step 4: D-Fructose 1,6-bisphosphate <=> Glycerone phosphate + D-Glyceraldehyde 3-phosphate (R01068, EC 4.1.2.13). Catalysed by fructose-bisphosphate aldolase, class II: I203_107901 (30164608), I203_100545 (30166932).
Step 5: Glycerone phosphate <=> D-Glyceraldehyde 3-phosphate. D-Glyceraldehyde 3-phosphate <=> Glycerone phosphate (R01015, EC 5.3.1.1). Catalysed by triosephosphate isomerase (TIM): I203_104613 (30160254).

The pathway described above: Metabolic pathways - Kwoniella mangroviensis
KEGG pathway kmg01100
Class: Pathway map
